Phosphatidylcholine Biosynthesis PC(24:0/20:5(5Z,8Z,11Z,14Z,17Z)) (SMP0015017, PW015888)

Organism: Homo sapiens
Category: Metabolic

Summary:
Phosphatidylcholines (PC) are a class of phospholipids that incorporate a phosphocholine headgroup into a diacylglycerol backbone. They are the most abundant phospholipid in eukaryotic cell membranes and has both structural and signalling roles. In eukaryotes, there exist two phosphatidylcholine biosynthesis pathways: the Kennedy pathway and the methylation pathway. The Kennedy pathway begins with the direct phosphorylation of free choline into phosphocholine followed by conversion into CDP-choline and subsequently phosphatidylcholine. It is the major synthesis route in animals. The methylation pathway involves the 3 successive methylations of phosphatidylethanolamine to form phosphatidylcholine. The first reaction of the Kennedy pathway involves the cytosol-localized enzyme choline/ethanolamine kinase catalyzing the conversion of choline into phosphocholine. Second, choline-phosphate cytidylyltransferase, localized to the endoplasmic reticulum membrane, catalyzes the conversion of phosphocholine to CDP-choline. Last, choline/ethanolaminephosphotransferase catalyzes phosphatidylcholine biosynthesis from CDP-choline. It requires either magnesium or manganese ions as cofactors. A parallel Kennedy pathway forms phosphatidylethanolamine from ethanolamine - the only difference being a different enzyme, ethanolamine-phosphate cytidylyltransferase, catalyzing the second step. Phosphatidylethanolamine is also synthesized from phosphatidylserine in the mitochondrial membrane by phosphatidylserine decarboxylase. Phosphatidylethanolamine funnels into the methylation pathway in which phosphatidylethanolamine N-methyltransferase (PEMT) then catalyzes three sequential N-methylation steps to convert phosphatidylethanolamine to phosphatidylcholine. PEMT uses S-adenosyl-L-methionine as a methyl donor.

Reactions and transport:
1. PS(24:0/20:5(5Z,8Z,11Z,14Z,17Z)) => Carbon dioxide + PE(24:0/20:5(5Z,8Z,11Z,14Z,17Z)); catalyst: Phosphatidylserine decarboxylase proenzyme (PISD)
2. S-Adenosylmethionine + PE(24:0/20:5(5Z,8Z,11Z,14Z,17Z)) => S-Adenosylhomocysteine + PE-NMe(24:0/20:5(5Z,8Z,11Z,14Z,17Z)); catalyst: Phosphatidylethanolamine N-methyltransferase (PEMT)
3. PE-NMe(24:0/20:5(5Z,8Z,11Z,14Z,17Z)) + S-Adenosylmethionine => S-Adenosylhomocysteine + PE-NMe2(24:0/20:5(5Z,8Z,11Z,14Z,17Z)); catalyst: Phosphatidylethanolamine N-methyltransferase (PEMT); EC 2.1.1.71
4. PE-NMe2(24:0/20:5(5Z,8Z,11Z,14Z,17Z)) + S-Adenosylmethionine => S-Adenosylhomocysteine + PC(24:0/20:5(5Z,8Z,11Z,14Z,17Z)); catalyst: Phosphatidylethanolamine N-methyltransferase (PEMT); EC 2.1.1.71
5. Ethanolamine + Adenosine triphosphate => Adenosine diphosphate + Hydrogen Ion + O-Phosphoethanolamine; catalyst: Choline kinase alpha (CHKA); EC 2.7.1.82
6. Cytidine triphosphate + O-Phosphoethanolamine => CDP-Ethanolamine + Pyrophosphate; catalyst: Ethanolamine-phosphate cytidylyltransferase (PCYT2); EC 2.7.7.14
7. DG(24:0/20:5(5Z,8Z,11Z,14Z,17Z)/0:0) + CDP-Ethanolamine => Cytidine monophosphate + PE(24:0/20:5(5Z,8Z,11Z,14Z,17Z)); catalyst: Choline/ethanolaminephosphotransferase 1 (CEPT1)
8. Choline + Adenosine triphosphate => Adenosine diphosphate + Phosphorylcholine; catalyst: Choline kinase alpha (CHKA)
9. Cytidine triphosphate + Phosphorylcholine => CDP-Choline + Pyrophosphate; catalyst: Choline-phosphate cytidylyltransferase A (PCYT1A); EC 2.7.7.15
10. DG(24:0/20:5(5Z,8Z,11Z,14Z,17Z)/0:0) + CDP-Choline => Cytidine monophosphate + Hydrogen Ion + PC(24:0/20:5(5Z,8Z,11Z,14Z,17Z)); catalyst: Choline/ethanolaminephosphotransferase 1 (CEPT1)

Proteins:
Phosphatidylethanolamine N-methyltransferase (PEMT, Q9UBM1); Phosphatidylserine decarboxylase proenzyme (PISD, Q9UG56); Ethanolamine-phosphate cytidylyltransferase (PCYT2, Q99447); Choline/ethanolaminephosphotransferase 1 (CEPT1, Q9Y6K0); Choline kinase alpha (CHKA, P35790); Choline-phosphate cytidylyltransferase A (PCYT1A, P49585)

Metabolites:
Adenosine diphosphate; Adenosine triphosphate; CDP-Choline; CDP-Ethanolamine; Carbon dioxide; Choline; Cytidine monophosphate; Cytidine triphosphate; DG(24:0/20:5(5Z,8Z,11Z,14Z,17Z)/0:0); Ethanolamine; Hydrogen Ion; O-Phosphoethanolamine; PC(24:0/20:5(5Z,8Z,11Z,14Z,17Z)); PE(24:0/20:5(5Z,8Z,11Z,14Z,17Z)); PE-NMe(24:0/20:5(5Z,8Z,11Z,14Z,17Z)); PE-NMe2(24:0/20:5(5Z,8Z,11Z,14Z,17Z)); PS(24:0/20:5(5Z,8Z,11Z,14Z,17Z)); Phosphorylcholine; Pyrophosphate; S-Adenosylhomocysteine; S-Adenosylmethionine

References:
PMID 19915674, PMID 22791820, PMID 10893425, PMID 24387990, PMID 24387991, PMID 7918629, PMID 9083101, PMID 14702039